One subsystem of 1897032.0 (lanl/friendlyNets), a genome-scale metabolic model of Firmicutes bacterium CAG:24053_14: 6 reactions and 2 genes.
The model file names no subsystems; reactions are grouped by the subsystem or pathway that their identifiers have in BiGG, VMH, KEGG or MetaCyc, so a group may be only a fragment of its pathway.

reaction | equation | compartment | EC | gene rule | PMID
(S)-Hydroxydecanoyl-CoA hydro-lyase | (S)-Hydroxydecanoyl-CoA <-> (2E)-Decenoyl-CoA + H2O | cytosol | 4.2.1.17, 4.2.1.74 | OLA40605.1 or OLA40771.1 | -
(S)-3-Hydroxydodecanoyl-CoA hydro-lyase | (S)-3-Hydroxydodecanoyl-CoA <-> (2E)-Dodecenoyl-CoA + H2O | cytosol | 4.2.1.17, 4.2.1.74 | OLA40605.1 or OLA40771.1 | -
(S)-3-Hydroxyhexadecanoyl-CoA hydro-lyase | (S)-3-Hydroxyhexadecanoyl-CoA <-> (2E)-Hexadecenoyl-CoA + H2O | cytosol | 4.2.1.17, 4.2.1.74 | OLA40605.1 or OLA40771.1 | -
(S)-Hydroxyoctanoyl-CoA hydro-lyase | (S)-Hydroxyoctanoyl-CoA <-> (2E)-Octenoyl-CoA + H2O | cytosol | 4.2.1.17, 4.2.1.74 | OLA40605.1 or OLA40771.1 | -
(S)-3-Hydroxytetradecanoyl-CoA hydro-lyase | (S)-3-Hydroxytetradecanoyl-CoA <-> (2E)-Tetradecenoyl-CoA + H2O | cytosol | 4.2.1.17, 4.2.1.74 | OLA40605.1 or OLA40771.1 | -
(S)-Hydroxyhexanoyl-CoA hydro-lyase | (S)-Hydroxyhexanoyl-CoA <-> (2E)-Hexenoyl-CoA + H2O | cytosol | 4.2.1.-, 4.2.1.17, 4.2.1.74 | OLA40605.1 or OLA40771.1 | -

Genes: OLA40605.1, OLA40771.1

Subsystem: Fatty acid elongation